A KEGG organism pathway
Organism: Tateyamaria omphalii (Prokaryotes > Bacteria > Alphaproteobacteria > Tateyamaria) (part 1 of 2)
Projected from a reference pathway through KEGG orthologs, so not all of it need apply to this organism.

Reaction sequence 1:
Step 1: Uroporphyrinogen III => Precorrin 2. 2 S-Adenosyl-L-methionine + Uroporphyrinogen III <=> 2 S-Adenosyl-L-homocysteine + Precorrin 2 (R03194, EC 2.1.1.107). Catalysed by uroporphyrin-III C-methyltransferase / precorrin-2 dehydrogenase / sirohydrochlorin ferrochelatase: BWR18_05575, BWR18_12295; uroporphyrin-III C-methyltransferase: BWR18_10995.
Step 2: Precorrin 2 => Precorrin 3A. S-Adenosyl-L-methionine + Precorrin 2 <=> S-Adenosyl-L-homocysteine + Precorrin 3A + H+ (R03948, EC 2.1.1.130). Catalysed by precorrin-2/cobalt-factor-2 C20-methyltransferase: BWR18_10960.
Step 3: Precorrin 3A => Precorrin 3B. Precorrin 3A + Oxygen + NADH + H+ <=> Precorrin 3B + NAD+ + H2O (R05217, EC 1.14.13.83). Catalysed by precorrin-3B synthase: BWR18_10950.
Step 4: Precorrin 3B => Precorrin 4. S-Adenosyl-L-methionine + Precorrin 3B <=> S-Adenosyl-L-homocysteine + Precorrin 4 (R05180, EC 2.1.1.131). Catalysed by precorrin-3B C17-methyltransferase / cobalt-factor III methyltransferase: BWR18_10965.
Step 5: Precorrin 4 => Precorrin 5. S-Adenosyl-L-methionine + Precorrin 4 <=> S-Adenosyl-L-homocysteine + Precorrin 5 (R05181, EC 2.1.1.133). Catalysed by precorrin-4/cobalt-precorrin-4 C11-methyltransferase: BWR18_10985.
Step 6: Precorrin 5 => Precorrin 6X. Precorrin 6X + Acetate + S-Adenosyl-L-homocysteine <=> Precorrin 5 + S-Adenosyl-L-methionine + H2O (R05219, EC 2.1.1.152). Catalysed by precorrin-6A synthase: BWR18_11005.
Step 7: Precorrin 6X => Precorrin 6Y. Precorrin 6Y + NADP+ <=> Precorrin 6X + NADPH + H+ (R05150, EC 1.3.1.54). Catalysed by precorrin-6A/cobalt-precorrin-6A reductase: BWR18_08175, BWR18_10970.
Step 8: Precorrin 6Y => Precorrin 8X. 2 S-Adenosyl-L-methionine + Precorrin 6Y <=> 2 S-Adenosyl-L-homocysteine + Precorrin 8X + CO2 (R05149, EC 2.1.1.132). Catalysed by precorrin-6B C5,15-methyltransferase / cobalt-precorrin-6B C5,C15-methyltransferase: BWR18_10975.
Step 9: Precorrin 8X <=> Hydrogenobyrinate (R05177, EC 5.4.99.61). Catalysed by precorrin-8X/cobalt-precorrin-8 methylmutase: cobH (BWR18_10955).
Step 10: Hydrogenobyrinate => Hydrogenobyrinate a,c diamide. Hydrogenobyrinate + 2 L-Glutamine + 2 ATP + 2 H2O <=> Hydrogenobyrinate a,c diamide + 2 Orthophosphate + 2 L-Glutamate + 2 ADP (R05224, EC 6.3.5.9). Catalysed by cobyrinic acid a,c-diamide synthase: BWR18_10990.
Step 11: Hydrogenobyrinate a,c diamide => Cob(II)yrinate a,c diamide. Hydrogenobyrinate a,c diamide + Cobalt ion + ATP + H2O <=> Cob(II)yrinate a,c diamide + Orthophosphate + ADP + H+ (R05227, EC 6.6.1.2). Catalysed by cobaltochelatase CobN: BWR18_10945; cobaltochelatase CobS: BWR18_09120; cobaltochelatase CobT: BWR18_09130.

Reaction sequence 2:
Step 1: Cob(II)yrinate a,c diamide => Adenosyl cobyrinate a,c diamide. 2 ATP + 2 Cob(II)yrinate a,c diamide + [Reduced NADPH---hemoprotein reductase] <=> 2 Triphosphate + 2 Adenosyl cobyrinate a,c diamide + [Oxidized NADPH---hemoprotein reductase] (R12184, EC 2.5.1.17). Catalysed by cob(I)alamin adenosyltransferase: BWR18_13500; cob(I)alamin adenosyltransferase: BWR18_10930.
Step 2: Adenosyl cobyrinate a,c diamide => Adenosyl cobyrinate hexaamide. Adenosyl cobyrinate a,c diamide + 4 L-Glutamine + 4 ATP + 4 H2O <=> Adenosyl cobyrinate hexaamide + 4 L-Glutamate + 4 Orthophosphate + 4 ADP (R05225, EC 6.3.5.10). Catalysed by adenosylcobyric acid synthase: BWR18_10920.
Step 3: Adenosyl cobyrinate hexaamide => Adenosyl cobinamide. ATP + Adenosyl cobyrinate hexaamide + (R)-1-Aminopropan-2-ol <=> ADP + Orthophosphate + Adenosyl cobinamide (R07302, EC 6.3.1.10). Catalysed by cobalamin biosynthesis protein CobC: BWR18_13775; adenosylcobinamide-phosphate synthase: BWR18_13780.
Step 4: Adenosyl cobinamide => Adenosyl cobinamide phosphate. Adenosyl cobinamide + ATP <=> Adenosyl cobinamide phosphate + ADP (R05221, EC 2.7.1.156). Catalysed by adenosylcobinamide kinase / adenosylcobinamide-phosphate guanylyltransferase: BWR18_18895. Alternatively: Adenosyl cobinamide + GTP <=> Adenosyl cobinamide phosphate + GDP (R06558, EC 2.7.1.156). Catalysed by adenosylcobinamide kinase / adenosylcobinamide-phosphate guanylyltransferase: BWR18_18895.
* Alternative to steps 3-4: Adenosyl cobyrinate hexaamide => Adenosyl cobinamide phosphate. Adenosyl cobyrinate hexaamide + D-1-Aminopropan-2-ol O-phosphate + ATP <=> Adenosyl cobinamide phosphate + ADP + Orthophosphate (R06529, EC 6.3.1.10). Catalysed by cobalamin biosynthesis protein CobC: BWR18_13775; adenosylcobinamide-phosphate synthase: BWR18_13780.
Step 5: Adenosyl cobinamide phosphate => Adenosine-GDP-cobinamide. Adenosyl cobinamide phosphate + GTP <=> Adenosine-GDP-cobinamide + Diphosphate (R05222, EC 2.7.7.62). Catalysed by adenosylcobinamide kinase / adenosylcobinamide-phosphate guanylyltransferase: BWR18_18895.
Step 6: New starting compound: Dimethylbenzimidazole => N1-(5-Phospho-alpha-D-ribosyl)-5,6-dimethylbenzimidazole. Nicotinate D-ribonucleotide + Dimethylbenzimidazole <=> Nicotinate + N1-(5-Phospho-alpha-D-ribosyl)-5,6-dimethylbenzimidazole + H+ (R04148, EC 2.4.2.21). Catalysed by nicotinate-nucleotide--dimethylbenzimidazole phosphoribosyltransferase: BWR18_09470.
Step 7: N1-(5-Phospho-alpha-D-ribosyl)-5,6-dimethylbenzimidazole => alpha-Ribazole. N1-(5-Phospho-alpha-D-ribosyl)-5,6-dimethylbenzimidazole + H2O <=> alpha-Ribazole + Orthophosphate (R04594, EC 3.1.3.73). Catalysed by alpha-ribazole phosphatase: BWR18_18890.
Step 8: Adenosine-GDP-cobinamide + alpha-Ribazole => Cobamide coenzyme. Cobamide coenzyme + GMP <=> Adenosine-GDP-cobinamide + alpha-Ribazole (R05223, EC 2.7.8.26). Catalysed by adenosylcobinamide-GDP ribazoletransferase: BWR18_09475.

Reaction sequence 3:
Step 1: Pantothenate => D-4'-Phosphopantothenate. ATP + Pantothenate <=> ADP + D-4'-Phosphopantothenate (R03018, EC 2.7.1.33). Catalysed by type III pantothenate kinase: BWR18_08675.
Step 2: D-4'-Phosphopantothenate => (R)-4'-Phosphopantothenoyl-L-cysteine. CTP + D-4'-Phosphopantothenate + L-Cysteine <=> CMP + Diphosphate + (R)-4'-Phosphopantothenoyl-L-cysteine (R04231, EC 6.3.2.5). Catalysed by phosphopantothenoylcysteine decarboxylase / phosphopantothenate---cysteine ligase: BWR18_18910.
Step 3: (R)-4'-Phosphopantothenoyl-L-cysteine => Pantetheine 4'-phosphate. (R)-4'-Phosphopantothenoyl-L-cysteine <=> Pantetheine 4'-phosphate + CO2 (R03269, EC 4.1.1.36). Catalysed by phosphopantothenoylcysteine decarboxylase / phosphopantothenate---cysteine ligase: BWR18_18910.
Step 4: Pantetheine 4'-phosphate => Dephospho-CoA. ATP + Pantetheine 4'-phosphate <=> Diphosphate + Dephospho-CoA (R03035, EC 2.7.7.3). Catalysed by pantetheine-phosphate adenylyltransferase: BWR18_05435.
Step 5: Dephospho-CoA => CoA. ATP + Dephospho-CoA <=> ADP + CoA (R00130, EC 2.7.1.24). Catalysed by dephospho-CoA kinase: BWR18_16540.

Reaction sequence 4:
Step 1: GTP => (8S)-3',8-Cyclo-7,8-dihydroguanosine 5'-triphosphate. GTP + S-Adenosyl-L-methionine + Reduced acceptor <=> (8S)-3',8-Cyclo-7,8-dihydroguanosine 5'-triphosphate + 5'-Deoxyadenosine + L-Methionine + Acceptor (R09394, EC 4.1.99.22). Catalysed by GTP 3',8-cyclase: BWR18_08890.
Step 2: (8S)-3',8-Cyclo-7,8-dihydroguanosine 5'-triphosphate => Precursor Z. (8S)-3',8-Cyclo-7,8-dihydroguanosine 5'-triphosphate + H2O <=> Precursor Z + Diphosphate (R11372, EC 4.6.1.17). Catalysed by cyclic pyranopterin monophosphate synthase: BWR18_08310.
Step 3: Precursor Z => Molybdopterin. Precursor Z + 2 Thiocarboxy-[sulfur-carrier protein] <=> Molybdopterin + 2 Sulfur-carrier protein (R09395, EC 2.8.1.12). Catalysed by molybdopterin synthase catalytic subunit: BWR18_12010.
Step 4: Molybdopterin => Adenylated molybdopterin. ATP + Molybdopterin <=> Diphosphate + Adenylated molybdopterin (R09726, EC 2.7.7.75). Catalysed by molybdopterin adenylyltransferase: BWR18_11900.
Step 5: Adenylated molybdopterin => Molybdoenzyme molybdenum cofactor. Adenylated molybdopterin + Molybdate <=> Molybdoenzyme molybdenum cofactor + AMP + H2O (R09735, EC 2.10.1.1). Catalysed by molybdopterin molybdotransferase: BWR18_11810.

Reaction sequence 5:
Step 1: IMP => N6-(1,2-Dicarboxyethyl)-AMP. GTP + IMP + L-Aspartate <=> GDP + Orthophosphate + N6-(1,2-Dicarboxyethyl)-AMP (R01135, EC 6.3.4.4). Catalysed by adenylosuccinate synthase: BWR18_04715.
Step 2: N6-(1,2-Dicarboxyethyl)-AMP => AMP. N6-(1,2-Dicarboxyethyl)-AMP <=> Fumarate + AMP (R01083, EC 4.3.2.2). Catalysed by adenylosuccinate lyase: BWR18_02205.
Step 3: AMP => ADP. ATP + AMP <=> 2 ADP (R00127, EC 2.7.4.3). Catalysed by adenylate kinase: BWR18_13030, BWR18_20425.
Step 4: ADP => ATP. ATP + NDP <=> ADP + Nucleoside triphosphate (R00331, EC 2.7.4.6). Catalysed by nucleoside-diphosphate kinase: BWR18_06385.

Reaction sequence 6:
Step 1: Tetrahydrofolate => 5,10-Methylenetetrahydrofolate. 5,10-Methylenetetrahydrofolate + Glycine + H2O <=> Tetrahydrofolate + L-Serine (R00945, EC 2.1.2.1). Catalysed by glycine hydroxymethyltransferase: glyA (BWR18_03015).
Step 2: 5,10-Methylenetetrahydrofolate <=> 5,10-Methenyltetrahydrofolate. 5,10-Methylenetetrahydrofolate + NADP+ <=> 5,10-Methenyltetrahydrofolate + NADPH (R01220, EC 1.5.1.5). Catalysed by methylenetetrahydrofolate dehydrogenase (NADP+) / methenyltetrahydrofolate cyclohydrolase: BWR18_10685.
Step 3: 5,10-Methenyltetrahydrofolate <=> 10-Formyltetrahydrofolate. 5,10-Methenyltetrahydrofolate + H2O <=> 10-Formyltetrahydrofolate + H+ (R01655, EC 3.5.4.9). Catalysed by methylenetetrahydrofolate dehydrogenase (NADP+) / methenyltetrahydrofolate cyclohydrolase: BWR18_10685.
Step 4: 10-Formyltetrahydrofolate => Tetrahydrofolate. Tetrahydrofolate + Formate + ATP <=> ADP + Orthophosphate + 10-Formyltetrahydrofolate (R00943, EC 6.3.4.3). Catalysed by formate--tetrahydrofolate ligase: BWR18_10695.

Reaction sequence 7:
Step 1: Octanoyl-[acp] => [Lipoyl-carrier protein E2]-N6-octanoyl-L-lysine. Octanoyl-[acp] + Lipoyl-carrier protein E2 <=> [Lipoyl-carrier protein E2]-N6-octanoyl-L-lysine + Acyl-carrier protein (R12427, EC 2.3.1.181). Catalysed by lipoyl(octanoyl) transferase: BWR18_05065.
Step 2: [Lipoyl-carrier protein E2]-N6-octanoyl-L-lysine => Enzyme N6-(dihydrolipoyl)lysine. [Lipoyl-carrier protein E2]-N6-octanoyl-L-lysine + [Fe-S] cluster scaffold protein carrying a [4Fe-4S]2+ cluster + 2 S-Adenosyl-L-methionine + 2 Reduced [2Fe-2S] ferredoxin + 8 H+ <=> Enzyme N6-(dihydrolipoyl)lysine + [Fe-S] cluster scaffold protein + 2 Hydrogen sulfide + 4 Fe2+ + 2 L-Methionine + 2 5'-Deoxyadenosine + 2 Oxidized [2Fe-2S] ferredoxin (R12423, EC 2.8.1.8). Catalysed by lipoyl synthase: BWR18_07840.
Step 3: From the substrate of step 1: Octanoyl-[acp] => [Glycine cleavage system H]-N6-octanoyl-L-lysine. Octanoyl-[acp] + Glycine cleavage system H <=> [Glycine cleavage system H]-N6-octanoyl-L-lysine + Acyl-carrier protein (R12428, EC 2.3.1.181). Catalysed by lipoyl(octanoyl) transferase: BWR18_05065.
Step 4: [Glycine cleavage system H]-N6-octanoyl-L-lysine => Dihydrolipoylprotein. [Glycine cleavage system H]-N6-octanoyl-L-lysine + [Fe-S] cluster scaffold protein carrying a [4Fe-4S]2+ cluster + 2 S-Adenosyl-L-methionine + 2 Reduced [2Fe-2S] ferredoxin + 8 H+ <=> Dihydrolipoylprotein + [Fe-S] cluster scaffold protein + 2 Hydrogen sulfide + 4 Fe2+ + 2 L-Methionine + 2 5'-Deoxyadenosine + 2 Oxidized [2Fe-2S] ferredoxin (R12424, EC 2.8.1.8). Catalysed by lipoyl synthase: BWR18_07840.

Reaction sequence 8:
Step 1: L-Glutamate => gamma-L-Glutamyl-L-cysteine. ATP + L-Glutamate + L-Cysteine <=> ADP + Orthophosphate + gamma-L-Glutamyl-L-cysteine (R00894, EC 6.3.2.2). Catalysed by glutamate---cysteine ligase: BWR18_11980.
Step 2: gamma-L-Glutamyl-L-cysteine => Glutathione. ATP + gamma-L-Glutamyl-L-cysteine + Glycine <=> ADP + Orthophosphate + Glutathione (R00497, EC 6.3.2.3). Catalysed by glutathione synthase: BWR18_18870.

Reaction sequence 9 (genes listed for only part of it):
Step 1: Uroporphyrinogen III => Precorrin 2. Reaction R03194 (BWR18_05575, BWR18_12295, BWR18_10995), as in step 1 of reaction sequence 1.
Step 2: Precorrin 2 => Sirohydrochlorin. Precorrin 2 + NAD+ <=> Sirohydrochlorin + NADH + H+ (R03947, EC 1.3.1.76). Catalysed by uroporphyrin-III C-methyltransferase / precorrin-2 dehydrogenase / sirohydrochlorin ferrochelatase: BWR18_05575, BWR18_12295.
Step 3: Sirohydrochlorin => Cobalt-sirohydrochlorin. Reaction R05807. No gene is listed for this step.
Step 4: Cobalt-sirohydrochlorin => Cobalt-factor III. Cobalt-sirohydrochlorin + S-Adenosyl-L-methionine <=> Cobalt-factor III + S-Adenosyl-L-homocysteine (R05808, EC 2.1.1.151). Catalysed by precorrin-2/cobalt-factor-2 C20-methyltransferase: BWR18_10960.
Step 5: Cobalt-factor III => Cobalt-precorrin 4. S-Adenosyl-L-methionine + Cobalt-factor III + Reduced acceptor <=> S-Adenosyl-L-homocysteine + Cobalt-precorrin 4 + Acceptor (R11580, EC 2.1.1.272). Catalysed by precorrin-3B C17-methyltransferase / cobalt-factor III methyltransferase: BWR18_10965.
Step 6: Cobalt-precorrin 4 => Cobalt-precorrin 5A. Cobalt-precorrin 4 + S-Adenosyl-L-methionine <=> Cobalt-precorrin 5A + S-Adenosyl-L-homocysteine (R05810, EC 2.1.1.271). Catalysed by precorrin-4/cobalt-precorrin-4 C11-methyltransferase: BWR18_10985.
Step 7: Cobalt-precorrin 5A => Cobalt-precorrin 5B. Cobalt-precorrin 5A + H2O <=> Cobalt-precorrin 5B + Acetaldehyde (R07772, EC 3.7.1.12). Catalysed by cobalt-precorrin 5A hydrolase: BWR18_10980.
Step 8: Cobalt-precorrin 5B => Cobalt-precorrin 6. Reaction R07773. No gene is listed for this step.
Step 9: Cobalt-precorrin 6 => Cobalt-dihydro-precorrin 6. Cobalt-precorrin 6 + NADH + H+ <=> Cobalt-dihydro-precorrin 6 + NAD+ (R05812, EC 1.3.1.106). Catalysed by precorrin-6A/cobalt-precorrin-6A reductase: BWR18_08175, BWR18_10970.
Step 10: Cobalt-dihydro-precorrin 6 => Cobalt-precorrin 7. Cobalt-dihydro-precorrin 6 + S-Adenosyl-L-methionine <=> Cobalt-precorrin 7 + S-Adenosyl-L-homocysteine + CO2 (R07774, EC 2.1.1.196). Catalysed by precorrin-6B C5,15-methyltransferase / cobalt-precorrin-6B C5,C15-methyltransferase: BWR18_10975.
Step 11: Cobalt-precorrin 7 => Cobalt-precorrin 8. Cobalt-precorrin 7 + S-Adenosyl-L-methionine <=> Cobalt-precorrin 8 + S-Adenosyl-L-homocysteine (R07775, EC 2.1.1.289). Catalysed by precorrin-6B C5,15-methyltransferase / cobalt-precorrin-6B C5,C15-methyltransferase: BWR18_10975.
Step 12: Cobalt-precorrin 8 <=> Cobyrinate (R05814, EC 5.4.99.60). Catalysed by precorrin-8X/cobalt-precorrin-8 methylmutase: cobH.
Step 13: Cobyrinate => Cob(II)yrinate a,c diamide. Cobyrinate + 2 L-Glutamine + 2 ATP + 2 H2O <=> Cob(II)yrinate a,c diamide + 2 L-Glutamate + 2 ADP + 2 Orthophosphate (R05815, EC 6.3.5.11). Catalysed by cobyrinic acid a,c-diamide synthase: BWR18_10990.

Reaction sequence 10 (genes listed for only part of it):
Step 1: L-Glutamate => L-Glutamyl-tRNA(Glu). tRNA(Glu) + L-Glutamate + ATP <=> L-Glutamyl-tRNA(Glu) + Diphosphate + AMP (R05578, EC 6.1.1.17). Catalysed by glutamyl-tRNA synthetase: BWR18_08330, BWR18_19030.
Step 2: L-Glutamyl-tRNA(Glu) => (S)-4-Amino-5-oxopentanoate. Reaction R04109. No gene is listed for this step.
Step 3: (S)-4-Amino-5-oxopentanoate => 5-Aminolevulinate. Reaction R02272. No gene is listed for this step.
Step 4: 5-Aminolevulinate => Porphobilinogen. 2 5-Aminolevulinate <=> Porphobilinogen + 2 H2O (R00036, EC 4.2.1.24). Catalysed by porphobilinogen synthase: BWR18_07695.
Step 5: Porphobilinogen => Hydroxymethylbilane. 4 Porphobilinogen + H2O <=> Hydroxymethylbilane + 4 Ammonia (R00084, EC 2.5.1.61). Catalysed by hydroxymethylbilane synthase: BWR18_14170.
Step 6: Hydroxymethylbilane => Uroporphyrinogen III. Hydroxymethylbilane <=> Uroporphyrinogen III + H2O (R03165, EC 4.2.1.75). Catalysed by uroporphyrinogen-III synthase: BWR18_16380.
Step 7: Uroporphyrinogen III => Coproporphyrinogen III. Uroporphyrinogen III <=> Coproporphyrinogen III + 4 CO2 (R03197, EC 4.1.1.37). Catalysed by uroporphyrinogen decarboxylase: BWR18_14165.
Step 8: Coproporphyrinogen III => Protoporphyrinogen IX. Coproporphyrinogen III + Oxygen <=> Protoporphyrinogen IX + 2 CO2 + 2 H2O (R03220, EC 1.3.3.3). Catalysed by coproporphyrinogen III oxidase: BWR18_14180. Alternatively: Coproporphyrinogen III + 2 S-Adenosyl-L-methionine <=> Protoporphyrinogen IX + 2 CO2 + 2 L-Methionine + 2 5'-Deoxyadenosine (R06895, EC 1.3.98.3). Catalysed by oxygen-independent coproporphyrinogen III oxidase: BWR18_02915.
Step 9: Protoporphyrinogen IX => Protoporphyrin. Protoporphyrinogen IX + 3 Acceptor <=> Protoporphyrin + 3 Reduced acceptor (R12605, EC 1.3.99.-). Catalysed by protoporphyrinogen IX oxidase: BWR18_16555.
Step 10: Protoporphyrin => Heme. Protoporphyrin + Fe2+ <=> Heme + 2 H+ (R00310, EC 4.98.1.1). Catalysed by protoporphyrin/coproporphyrin ferrochelatase: BWR18_16720.

Reaction sequence 11 (genes listed for only part of it):
Step 1: GTP => 2,5-Diamino-6-(5-phospho-D-ribosylamino)pyrimidin-4(3H)-one. GTP + 4 H2O <=> Formate + 2,5-Diamino-6-(5-phospho-D-ribosylamino)pyrimidin-4(3H)-one + 2 Orthophosphate (R00425, EC 3.5.4.25). Catalysed by GTP cyclohydrolase II: BWR18_15730; 3,4-dihydroxy 2-butanone 4-phosphate synthase / GTP cyclohydrolase II: BWR18_12125.
Step 2: 2,5-Diamino-6-(5-phospho-D-ribosylamino)pyrimidin-4(3H)-one => 5-Amino-6-(5'-phosphoribosylamino)uracil. 2,5-Diamino-6-(5-phospho-D-ribosylamino)pyrimidin-4(3H)-one + H2O <=> 5-Amino-6-(5'-phosphoribosylamino)uracil + Ammonia (R03459, EC 3.5.4.26). Catalysed by diaminohydroxyphosphoribosylaminopyrimidine deaminase / 5-amino-6-(5-phosphoribosylamino)uracil reductase: BWR18_12150.
Step 3: 5-Amino-6-(5'-phosphoribosylamino)uracil => 5-Amino-6-(5'-phospho-D-ribitylamino)uracil. 5-Amino-6-(5'-phospho-D-ribitylamino)uracil + NADP+ <=> 5-Amino-6-(5'-phosphoribosylamino)uracil + NADPH + H+ (R03458, EC 1.1.1.193). Catalysed by diaminohydroxyphosphoribosylaminopyrimidine deaminase / 5-amino-6-(5-phosphoribosylamino)uracil reductase: BWR18_12150.
Step 4: 5-Amino-6-(5'-phospho-D-ribitylamino)uracil => 5-Amino-6-(1-D-ribitylamino)uracil. Reaction R07280. No gene is listed for this step.
Step 5: New starting compound: D-Ribulose 5-phosphate => L-3,4-Dihydroxybutan-2-one 4-phosphate. D-Ribulose 5-phosphate <=> L-3,4-Dihydroxybutan-2-one 4-phosphate + Formate (R07281, EC 4.1.99.12). Catalysed by 3,4-dihydroxy 2-butanone 4-phosphate synthase / GTP cyclohydrolase II: BWR18_12125.
Step 6: 5-Amino-6-(1-D-ribitylamino)uracil + L-3,4-Dihydroxybutan-2-one 4-phosphate => 6,7-Dimethyl-8-(D-ribityl)lumazine. 5-Amino-6-(1-D-ribitylamino)uracil + L-3,4-Dihydroxybutan-2-one 4-phosphate <=> 6,7-Dimethyl-8-(D-ribityl)lumazine + 2 H2O + Orthophosphate (R04457, EC 2.5.1.78). Catalysed by 6,7-dimethyl-8-ribityllumazine synthase: BWR18_12120, BWR18_16070.
Step 7: 6,7-Dimethyl-8-(D-ribityl)lumazine => Riboflavin. 2 6,7-Dimethyl-8-(D-ribityl)lumazine <=> Riboflavin + 5-Amino-6-(1-D-ribitylamino)uracil (R00066, EC 2.5.1.9). Catalysed by riboflavin synthase: BWR18_12130.
Step 8: Riboflavin => FMN. ATP + Riboflavin <=> ADP + FMN (R00549, EC 2.7.1.26). Catalysed by riboflavin kinase / FMN adenylyltransferase: BWR18_11560.
Step 9: FMN => FAD. ATP + FMN <=> Diphosphate + FAD (R00161, EC 2.7.7.2). Catalysed by riboflavin kinase / FMN adenylyltransferase: BWR18_11560.

Reaction sequence 12 (genes listed for only part of it):
Step 1: Malonyl-[acyl-carrier protein] => Malonyl-[acp] methyl ester. Reaction R09543. No gene is listed for this step.

Name of this pathway: Biosynthesis of cofactors - Tateyamaria omphalii
KEGG pathway tom01240
Class: Pathway map
